Transport, Outer Membrane in Methylomonas koyamae JCM 16701
Subsystem of EMBL GEMs Methylomonas koyamae JCM 16701, a genome-scale metabolic model of Methylomonas koyamae JCM 16701. It holds 15 reactions and 5 genes.
The model file names no subsystems; reactions are grouped by the subsystem or pathway that their identifiers have in BiGG, VMH, KEGG or MetaCyc, so a group may be only a fragment of its pathway.

1. Arsenate transporter (extracellular to periplasm)
   Arsenate [extracellular space] ⇌ Arsenate [periplasm]
   Genes: WP_054758337.1

2. Benzoate transport via diffusion (extracellular to periplasm)
   Benzoate [extracellular space] ⇌ Benzoate [periplasm]
   Genes: WP_054758337.1

3. CHOLS LPAREN ex RPAREN
   Choline sulfate [extracellular space] ⇌ Choline sulfate [periplasm]
   Genes: WP_054760546.1

4. Deoxyadenosine transport via diffusion (extracellular to periplasm)
   Deoxyadenosine [extracellular space] ⇌ Deoxyadenosine [periplasm]

5. Fe-enterobactin transport via ton system (extracellular)
   Fe-enterobactin [extracellular space] + H+ [periplasm] → H+ [cytosol] + Fe-enterobactin [periplasm]

6. Guanine transport via diffusion (extracellular to periplasm)
   Guanine [extracellular space] ⇌ Guanine [periplasm]
   Genes: WP_054758337.1

7. KDO(2)-lipid IV A transport via vector (periplasm to extracellular)
   KDO(2)-lipid IV(A) [periplasm] → KDO(2)-lipid IV(A) [extracellular space]

8. Oxalate:Formate antiporter (extracellular to periplasm)
   Oxalate [extracellular space] ⇌ Oxalate [periplasm]
   Genes: WP_054758337.1

9. Protoheme transport irreversible out via diffusion (periplasm to extracellular)
   Protoheme [periplasm] → Protoheme [extracellular space]

10. Toluene  outer membrane porin transport
   Toluene [extracellular space] ⇌ Toluene [periplasm]
   Genes: WP_054758337.1

11. Uridine transport via diffusion (extracellular to periplasm)
   Uridine [extracellular space] ⇌ Uridine [periplasm]

12. Novobiocin transport via diffusion (extracellular to periplasm)
   Novobiocin [extracellular space] ⇌ Novobiocin [periplasm]
   Genes: none (spontaneous)

13. Novobiocin transport via TolC system
   H+ [periplasm] + Novobiocin [periplasm] → H+ [cytosol] + Novobiocin [extracellular space]
   Genes: WP_054759868.1 and WP_054761430.1 and WP_082409696.1

14. Rifampin transport via diffusion (extracellular to periplasm)
   Rifampin [extracellular space] ⇌ Rifampin [periplasm]
   Genes: none (spontaneous)

15. Rifampin transport via TolC system
   H+ [periplasm] + Rifampin [periplasm] → H+ [cytosol] + Rifampin [extracellular space]
   Genes: WP_054759868.1 and WP_054761430.1 and WP_082409696.1

Genes: WP_054758337.1, WP_054760546.1, WP_054759868.1, WP_054761430.1, WP_082409696.1